Folate Metabolism in Escherichia coli (genome 562.13557)
Subsystem of BiGGr 562_13557, a genome-scale metabolic model of Escherichia coli (genome 562.13557). It holds 7 reactions and 8 genes.
The model file names no subsystems; reactions are grouped by the subsystem or pathway that their identifiers have in BiGG, VMH, KEGG or MetaCyc, so a group may be only a fragment of its pathway.

1. Glycolaldehyde dehydrogenase, EC 1.2.1.21
   (Z)-1,2-ethenediol + H2O + NAD(1-) => glycolate + 2 hydron + NADH(2-)  (cytosol)
   Genes: CEFGEMMK_01936

2. methenyltetrahydrofolate cyclohydrolase, EC 1.5.1.15, 3.5.4.9
   H2O + (6R)-5,10-methenyltetrahydrofolate <=> (6R)-10-formyltetrahydrofolate(2-) + hydron  (cytosol)
   Genes: CEFGEMMK_00571

3. formyltetrahydrofolate deformylase, EC 3.5.1.10
   (6R)-10-formyltetrahydrofolate(2-) + H2O => formate + hydron + (6S)-5,6,7,8-tetrahydrofolate(2-)  (cytosol)
   Genes: CEFGEMMK_01646

4. formate-tetrahydrofolate ligase, EC 6.3.4.3
   ATP(4-) + formate + (6S)-5,6,7,8-tetrahydrofolate(2-) => (6R)-10-formyltetrahydrofolate(2-) + ADP(3-) + phosphate  (cytosol)

5. Glycine Cleavage System, EC 1.4.4.2, 1.8.1.4, 2.1.2.10
   glycine + NAD(1-) + (6S)-5,6,7,8-tetrahydrofolate(2-) => CO2 + (6R)-5,10-methylenetetrahydrofolate(2-) + NADH(2-) + ammonium  (cytosol)
   Genes: CEFGEMMK_03690 and CEFGEMMK_03689 and CEFGEMMK_00114 and CEFGEMMK_03691

6. methylenetetrahydrofolate dehydrogenase (NADP), EC 1.5.1.5
   (6R)-5,10-methylenetetrahydrofolate(2-) + NADP(3-) <=> (6R)-5,10-methenyltetrahydrofolate + NADPH(4-)  (cytosol)
   Genes: CEFGEMMK_00571

7. Aminomethyltransferase, EC 2.1.2.10
   H2O + (6R)-5,10-methenyltetrahydrofolate => (6S)-5-formyltetrahydrofolate(2-) + hydron  (cytosol)
   Genes: CEFGEMMK_03314